Metabolic pathways - Edwardsiella sp. EA181011 (part 7 of 7)
KEGG pathway edw01100
Organism: Edwardsiella sp. EA181011 (Prokaryotes > Bacteria > Enterobacteria > Edwardsiella)
Derived from the reference map by orthology, which does not show that the pathway is active here.
Only part of this genome's gene assignments is listed here.

Further reactions
* N-Acetyl-D-glucosamine 6-phosphate <=> N-Acetylmuramic acid 6-phosphate. (R)-Lactate + N-Acetyl-D-glucosamine 6-phosphate <=> N-Acetylmuramic acid 6-phosphate + H2O (R08555, EC 4.2.1.126). Catalysed by N-acetylmuramic acid 6-phosphate etherase: murQ (QY76_15575).
* Ethylene glycol <=> Glycolaldehyde. Ethylene glycol + NAD+ <=> Glycolaldehyde + NADH + H+ (R01781, EC 1.1.1.77). Catalysed by lactaldehyde reductase: QY76_01425.
* Phytic acid <=> Inositol 1,2,3,5,6-pentakisphosphate. Phytic acid + H2O <=> Inositol 1,2,3,5,6-pentakisphosphate + Orthophosphate (R03372, EC 3.1.3.26). Catalysed by 4-phytase / acid phosphatase: QY76_13330.
* Lactosylceramide <=> Globotriaosylceramide. H2O + Globotriaosylceramide <=> D-Galactose + Lactosylceramide (R05961, EC 3.2.1.22). Catalysed by alpha-galactosidase: QY76_05300.
* Globotriaosylceramide <=> Globoside. H2O + Globoside <=> N-Acetyl-D-galactosamine + Globotriaosylceramide (R05963, EC 3.2.1.52). Catalysed by hexosaminidase: QY76_07460.
* GM3 <=> GM2. GM2 + H2O <=> GM3 + N-Acetyl-D-galactosamine (R06004, EC 3.2.1.52). Catalysed by hexosaminidase: QY76_07460.
* 5-Dehydro-4-deoxy-D-glucuronate <=> (4S)-4,6-Dihydroxy-2,5-dioxohexanoate (R04383, EC 5.3.1.17). Catalysed by 4-deoxy-L-threo-5-hexosulose-uronate ketol-isomerase: QY76_10830.
* CDP-diacylglycerol <=> Phosphatidylglycerophosphate. CDP-diacylglycerol + sn-Glycerol 3-phosphate <=> CMP + Phosphatidylglycerophosphate (R01801, EC 2.7.8.5). Catalysed by CDP-diacylglycerol---glycerol-3-phosphate 3-phosphatidyltransferase: QY76_10005.
* Phosphatidylglycerophosphate <=> Phosphatidylglycerol. Phosphatidylglycerophosphate + H2O <=> Phosphatidylglycerol + Orthophosphate (R02029, EC 3.1.3.27). Catalysed by phosphatidylglycerophosphatase A: QY76_15350; phosphatidylglycerophosphatase B: QY76_09805.
* Cardiolipin <=> Phosphatidylglycerol. 2 Phosphatidylglycerol <=> Cardiolipin + Glycerol (R07390, EC 2.7.8.-). Catalysed by cardiolipin synthase A/B: cls (QY76_12355).
* D-Glucose 6-phosphate <=> D-Glucose. ATP + D-Glucose <=> ADP + D-Glucose 6-phosphate (R00299, EC 2.7.1.2). Catalysed by glucokinase: glk.
* D-Glucose 6-phosphate <=> D-Fructose 6-phosphate (R00771, EC 5.3.1.9). Catalysed by glucose-6-phosphate isomerase: pgi.
* D-Ornithine <=> Putrescine. D-Ornithine <=> Putrescine + CO2 (R12304, EC 4.1.1.116). Catalysed by D-ornithine/D-lysine decarboxylase: QY76_05080.
* Lactosylceramide sulfate <=> Gangliotriaosylceramide-II3 sulfate. Gangliotriaosylceramide-II3 sulfate + H2O <=> Lactosylceramide sulfate + N-Acetyl-D-galactosamine (R12963, EC 3.2.1.52). Catalysed by hexosaminidase: QY76_07460.
* Cys-Gly <=> Glycine + L-Cysteine. Cys-Gly + H2O <=> L-Cysteine + Glycine (R00899, EC 3.4.11.1, 3.4.11.2, 3.4.11.23, 3.4.13.-). Catalysed by leucyl aminopeptidase: QY76_05125; aminopeptidase N: pepN (QY76_14045); dipeptidase D: QY76_16375; PepB aminopeptidase: QY76_06305.
* Glutathione <=> R-S-Glutathione. RX + Glutathione <=> Halide + R-S-Glutathione (R03522, EC 2.5.1.18). Catalysed by glutathione S-transferase: QY76_08340, QY76_11640.
* R-S-Cysteinylglycine <=> S-Substituted L-cysteine. R-S-Cysteinylglycine + H2O <=> S-Substituted L-cysteine + Glycine (R04951, EC 3.4.11.1, 3.4.11.2, 3.4.11.23, 3.4.13.-). Catalysed by leucyl aminopeptidase: QY76_05125; aminopeptidase N: pepN; dipeptidase D: QY76_16375; PepB aminopeptidase: QY76_06305.
* Glutathione disulfide <=> Glutathione. 2 Glutathione + NADP+ <=> Glutathione disulfide + NADPH + H+ (R00115, EC 1.8.1.7). Catalysed by glutathione reductase (NADPH): QY76_03655.
* Glutathione disulfide <=> Glutathione. 2 Glutathione + ROOH <=> Glutathione disulfide + H2O + ROH (R12578, EC 1.11.1.27). Catalysed by glutathione-dependent peroxiredoxin: QY76_03165.
* L-Fucose <=> L-Fuculose (R03163, EC 5.3.1.25, 5.3.1.3). Catalysed by L-fucose/D-arabinose isomerase: fucI (QY76_01440).
* L-Fuculose <=> L-Fuculose 1-phosphate. ATP + L-Fuculose <=> ADP + L-Fuculose 1-phosphate (R03241, EC 2.7.1.51). Catalysed by L-fuculokinase: QY76_01445.
* L-Fuculose 1-phosphate <=> Glycerone phosphate. L-Fuculose 1-phosphate <=> Glycerone phosphate + (S)-Lactaldehyde (R02262, EC 4.1.2.17). Catalysed by L-fuculose-phosphate aldolase: QY76_01430.
* 4-Hydroxy-2-oxoglutarate <=> Glyoxylate. 4-Hydroxy-2-oxoglutarate <=> Pyruvate + Glyoxylate (R00470, EC 4.1.3.42). Catalysed by 2-dehydro-3-deoxyphosphogluconate aldolase / (4S)-4-hydroxy-2-oxoglutarate aldolase: QY76_12660.
* L-Asparagine <=> L-Aspartate. ATP + L-Aspartate + Ammonia <=> AMP + Diphosphate + L-Asparagine (R00483, EC 6.3.1.1). Catalysed by aspartate--ammonia ligase: QY76_02925.
* L-Asparagine <=> L-Aspartate. L-Asparagine + H2O <=> L-Aspartate + Ammonia (R00485, EC 3.5.1.1). Catalysed by L-asparaginase: ansB (QY76_09425), ansA (QY76_12480).
* L-Asparagine <=> L-Aspartate. ATP + L-Aspartate + L-Glutamine + H2O <=> AMP + Diphosphate + L-Asparagine + L-Glutamate (R00578, EC 6.3.5.4). Catalysed by asparagine synthase (glutamine-hydrolysing): asnB (QY76_07410).
* ITP <=> IDP. ITP + H2O <=> IDP + Orthophosphate (R00719, EC 3.6.1.73). Catalysed by inosine/xanthosine triphosphatase: yjjX (QY76_00185).
* ITP <=> IMP. ITP + H2O <=> IMP + Diphosphate (R00720, EC 3.6.1.66). Catalysed by XTP/dITP diphosphohydrolase: QY76_01525; nucleoside triphosphate diphosphatase: mazG.
* ITP <=> IDP. ATP + IDP <=> ADP + ITP (R00722, EC 2.7.4.6). Catalysed by nucleoside-diphosphate kinase: QY76_06315.
* Ethanol <=> Acetaldehyde. Ethanol + NAD+ <=> Acetaldehyde + NADH + H+ (R00754, EC 1.1.1.1). Catalysed by acetaldehyde dehydrogenase / alcohol dehydrogenase: QY76_12395; alcohol dehydrogenase: QY76_16480.
* D-Ribose <=> D-Ribose 5-phosphate. ATP + D-Ribose <=> ADP + D-Ribose 5-phosphate (R01051, EC 2.7.1.15). Catalysed by ribokinase: QY76_02965, QY76_10380.
* ADP-ribose <=> D-Ribose 5-phosphate. ADP-ribose + H2O <=> AMP + D-Ribose 5-phosphate (R01054, EC 3.6.1.13, 3.6.1.-). Catalysed by ADP-ribose diphosphatase: nudF (QY76_01840); ADP compounds hydrolase: nudE (QY76_04135).
* Butanal <=> Butanoyl-CoA. Butanal + CoA + NAD+ <=> Butanoyl-CoA + NADH + H+ (R01172, EC 1.2.1.10). Catalysed by acetaldehyde dehydrogenase / alcohol dehydrogenase: QY76_12395.
* 5-Methylcytosine <=> Thymine. 5-Methylcytosine + H2O <=> Thymine + Ammonia (R01411, EC 3.5.4.1). Catalysed by cytosine/creatinine deaminase: QY76_04215.
* Cob(I)alamin <=> Cobamide coenzyme. ATP + Cob(I)alamin <=> Triphosphate + Cobamide coenzyme (R01492, EC 2.5.1.17). Catalysed by cob(I)alamin adenosyltransferase: QY76_12210.
* Deoxycytidine <=> dCMP. dCMP + H2O <=> Deoxycytidine + Orthophosphate (R01664, EC 3.1.3.5, 3.1.3.89). Catalysed by 5'-nucleotidase: QY76_07415; 5'/3'-nucleotidase: surE; 5'-deoxynucleotidase: QY76_08405; 5'-nucleotidase / UDP-sugar diphosphatase: ushA.
* Butanoic acid <=> Butanoyl-CoA. Butanoyl-CoA + Acetate <=> Butanoic acid + Acetyl-CoA (R01179, EC 2.8.3.8). Catalysed by acetate CoA/acetoacetate CoA-transferase alpha subunit: QY76_10205; acetate CoA/acetoacetate CoA-transferase beta subunit: QY76_10200.
* Pyridoxal <=> Pyridoxamine. Pyridoxamine + H2O + Oxygen <=> Pyridoxal + Ammonia + Hydrogen peroxide (R01710, EC 1.4.3.5). Catalysed by pyridoxamine 5'-phosphate oxidase: QY76_11655.
* Pyridoxal <=> Pyridoxine. Pyridoxine + Oxygen <=> Pyridoxal + Hydrogen peroxide (R01711, EC 1.4.3.5). Catalysed by pyridoxamine 5'-phosphate oxidase: QY76_11655.
* (R)-S-Lactoylglutathione <=> (R)-Lactate. (R)-S-Lactoylglutathione + H2O <=> Glutathione + (R)-Lactate (R01736, EC 3.1.2.6). Catalysed by hydroxyacylglutathione hydrolase: QY76_06215, QY76_09540.
* O-Acetyl-L-homoserine <=> L-Homoserine. Acetyl-CoA + L-Homoserine <=> CoA + O-Acetyl-L-homoserine (R01776, EC 2.3.1.31). Catalysed by homoserine O-succinyltransferase/O-acetyltransferase: QY76_04575.
* Glutathionylspermidine <=> Spermidine + Glutathione. ATP + Glutathione + Spermidine <=> ADP + Orthophosphate + Glutathionylspermidine (R01917, EC 6.3.1.8). Catalysed by glutathionylspermidine amidase/synthetase: QY76_07070.
* Glutathionylspermidine <=> Spermidine + Glutathione. Glutathionylspermidine + H2O <=> Glutathione + Spermidine (R01918, EC 3.5.1.78). Catalysed by glutathionylspermidine amidase/synthetase: QY76_07070.
* Mannitol <=> D-Mannitol 1-phosphate. D-Mannitol 1-phosphate + H2O <=> Mannitol + Orthophosphate (R02167, EC 3.1.3.22). Catalysed by mannitol-1-/sugar-/sorbitol-6-phosphatase: QY76_00035, QY76_08385; mannitol-1-/sugar-/sorbitol-6-/2-deoxyglucose-6-phosphatase: QY76_12095.
* D-Mannitol 1-phosphate <=> D-Fructose 6-phosphate. D-Mannitol 1-phosphate + NAD+ <=> D-Fructose 6-phosphate + NADH + H+ (R00758, EC 1.1.1.17). Catalysed by mannitol-1-phosphate 5-dehydrogenase: QY76_02715.
* Propane-1,2-diol <=> (S)-Lactaldehyde. Propane-1,2-diol + NAD+ <=> (S)-Lactaldehyde + NADH + H+ (R02257, EC 1.1.1.77). Catalysed by lactaldehyde reductase: QY76_01425.
* Arachidonate <=> Phosphatidylcholine. Phosphatidylcholine + H2O <=> 1-Acyl-sn-glycero-3-phosphocholine + Arachidonate (R01317, EC 3.1.1.4). Catalysed by phospholipase A1/A2: QY76_02190.
* Nicotinamide-beta-riboside <=> Nicotinamide. Nicotinamide-beta-riboside + Orthophosphate <=> Nicotinamide + alpha-D-Ribose 1-phosphate (R02294, EC 2.4.2.1). Catalysed by purine-nucleoside phosphorylase: QY76_06570, QY76_10225; purine-nucleoside phosphorylase: deoD.
* Nicotinamide-beta-riboside <=> Nicotinamide D-ribonucleotide. Nicotinamide D-ribonucleotide + H2O <=> Nicotinamide-beta-riboside + Orthophosphate (R02323, EC 3.1.3.5). Catalysed by 5'-nucleotidase: QY76_07415; 5'/3'-nucleotidase: surE; 5'-nucleotidase / UDP-sugar diphosphatase: ushA.
* Nicotinamide D-ribonucleotide <=> NAD+. NAD+ + H2O <=> AMP + Nicotinamide D-ribonucleotide (R00103, EC 3.6.1.22, 3.6.1.9). Catalysed by NAD+ diphosphatase: nudC; nucleoside triphosphate diphosphatase: mazG.
* Nicotinamide D-ribonucleotide <=> NAD+. ATP + Nicotinamide D-ribonucleotide <=> Diphosphate + NAD+ (R00137, EC 2.7.7.18). Catalysed by nicotinate-nucleotide adenylyltransferase: QY76_07280.
* Nicotinamide D-ribonucleotide <=> Nicotinate D-ribonucleotide. Nicotinamide D-ribonucleotide + H2O <=> Nicotinate D-ribonucleotide + Ammonia (R02322, EC 3.5.1.42). Catalysed by nicotinamide-nucleotide amidase: QY76_06000.
* Deoxycytidine <=> Deoxyuridine. Deoxycytidine + H2O <=> Deoxyuridine + Ammonia (R02485, EC 3.5.4.5). Catalysed by cytidine deaminase: QY76_14395.
* Deoxyuridine <=> dUMP. ATP + Deoxyuridine <=> ADP + dUMP (R02099, EC 2.7.1.21). Catalysed by thymidine kinase: QY76_12400.
* Deoxyuridine <=> dUMP. dUMP + H2O <=> Deoxyuridine + Orthophosphate (R02102, EC 3.1.3.5, 3.1.3.89). Catalysed by 5'-nucleotidase: QY76_07415; 5'/3'-nucleotidase: surE; 5'-deoxynucleotidase: QY76_08405; 5'-nucleotidase / UDP-sugar diphosphatase: ushA.
* Deoxyuridine <=> Uracil. Deoxyuridine + Orthophosphate <=> Uracil + 2-Deoxy-D-ribose 1-phosphate (R02484, EC 2.4.2.3, 2.4.2.4, 2.4.2.1). Catalysed by uridine phosphorylase: QY76_02125, QY76_05435; thymidine phosphorylase: QY76_00465; purine-nucleoside phosphorylase: QY76_06570, QY76_10225; purine-nucleoside phosphorylase: deoD.
* (R)-S-Lactoylglutathione <=> Methylglyoxal. (R)-S-Lactoylglutathione <=> Glutathione + Methylglyoxal (R02530, EC 4.4.1.5). Catalysed by lactoylglutathione lyase: QY76_11680, QY76_12000.
* Mannitol <=> D-Mannitol 1-phosphate. Protein N(pi)-phospho-L-histidine + Mannitol <=> Protein histidine + D-Mannitol 1-phosphate (R02704, EC 2.7.1.197). Catalysed by mannitol PTS system EIICBA or EIICB component: QY76_02710.
* beta-D-Fructose 6-phosphate <=> alpha-D-Glucose 6-phosphate. alpha-D-Glucose 6-phosphate <=> beta-D-Fructose 6-phosphate (R02740, EC 5.3.1.9). Catalysed by glucose-6-phosphate isomerase: pgi.
* 2-Deoxy-D-ribose 1-phosphate <=> 2-Deoxy-D-ribose 5-phosphate (R02749, EC 5.4.2.7). Catalysed by phosphopentomutase: QY76_00460.
* 2-Deoxy-D-ribose 5-phosphate <=> D-Glyceraldehyde 3-phosphate. 2-Deoxy-D-ribose 5-phosphate <=> D-Glyceraldehyde 3-phosphate + Acetaldehyde (R01066, EC 4.1.2.4). Catalysed by deoxyribose-phosphate aldolase: QY76_00470.
* 2-Deoxy-D-ribose 5-phosphate <=> Deoxyribose. 2-Deoxy-D-ribose 5-phosphate + ADP <=> Deoxyribose + ATP (R02750, EC 2.7.1.15). Catalysed by ribokinase: QY76_02965, QY76_10380.
* 3-Oxoacyl-[acyl-carrier protein] <=> (3R)-3-Hydroxyacyl-[acyl-carrier protein]. (3R)-3-Hydroxyacyl-[acyl-carrier protein] + NADP+ <=> 3-Oxoacyl-[acyl-carrier protein] + NADPH + H+ (R02767, EC 1.1.1.100). Catalysed by 3-oxoacyl-[acyl-carrier protein] reductase: fabG.
* (3R)-3-Hydroxyacyl-[acyl-carrier protein] <=> trans-2,3-Dehydroacyl-[acyl-carrier protein]. (3R)-3-Hydroxyacyl-[acyl-carrier protein] <=> trans-2,3-Dehydroacyl-[acyl-carrier protein] + H2O (R10208, EC 4.2.1.59). Catalysed by 3-hydroxyacyl-[acyl-carrier protein] dehydratase / trans-2-decenoyl-[acyl-carrier protein] isomerase: QY76_13930; 3-hydroxyacyl-[acyl-carrier-protein] dehydratase: QY76_16585.
* UDP-N-acetylmuramoyl-L-alanine <=> UDP-N-acetylmuramoyl-L-alanyl-D-glutamate. ATP + UDP-N-acetylmuramoyl-L-alanine + D-Glutamate <=> ADP + Orthophosphate + UDP-N-acetylmuramoyl-L-alanyl-D-glutamate (R02783, EC 6.3.2.9). Catalysed by UDP-N-acetylmuramoylalanine--D-glutamate ligase: murD (QY76_17110).
* UDP-N-acetylmuramoyl-L-alanyl-gamma-D-glutamyl-L-lysine <=> UDPMurNAc(oyl-L-Ala-D-gamma-Glu-L-Lys-D-Ala-D-Ala). ATP + UDP-N-acetylmuramoyl-L-alanyl-gamma-D-glutamyl-L-lysine + D-Alanyl-D-alanine <=> ADP + Orthophosphate + UDPMurNAc(oyl-L-Ala-D-gamma-Glu-L-Lys-D-Ala-D-Ala) (R04573, EC 6.3.2.10). Catalysed by UDP-N-acetylmuramoyl-tripeptide--D-alanyl-D-alanine ligase: murF.
* UDPMurNAc(oyl-L-Ala-D-gamma-Glu-L-Lys-D-Ala-D-Ala) <=> MurAc(oyl-L-Ala-D-gamma-Glu-L-Lys-D-Ala-D-Ala)-diphospho-undecaprenol. UDPMurNAc(oyl-L-Ala-D-gamma-Glu-L-Lys-D-Ala-D-Ala) + di-trans,poly-cis-Undecaprenyl phosphate <=> UMP + MurAc(oyl-L-Ala-D-gamma-Glu-L-Lys-D-Ala-D-Ala)-diphospho-undecaprenol (R05629, EC 2.7.8.13). Catalysed by phospho-N-acetylmuramoyl-pentapeptide-transferase: mraY.
* MurAc(oyl-L-Ala-D-gamma-Glu-L-Lys-D-Ala-D-Ala)-diphospho-undecaprenol <=> Undecaprenyl-diphospho-N-acetylmuramoyl-(N-acetylglucosamine)-L-alanyl-gamma-D-glutamyl-L-lysyl-D-alanyl-D-alanine. MurAc(oyl-L-Ala-D-gamma-Glu-L-Lys-D-Ala-D-Ala)-diphospho-undecaprenol + UDP-N-acetyl-alpha-D-glucosamine <=> Undecaprenyl-diphospho-N-acetylmuramoyl-(N-acetylglucosamine)-L-alanyl-gamma-D-glutamyl-L-lysyl-D-alanyl-D-alanine + UDP (R05662, EC 2.4.1.227). Catalysed by UDP-N-acetylglucosamine--N-acetylmuramyl-(pentapeptide) pyrophosphoryl-undecaprenol N-acetylglucosamine transferase: murG.
* XTP <=> Xanthosine 5'-phosphate. XTP + H2O <=> Xanthosine 5'-phosphate + Diphosphate (R02720, EC 3.6.1.66). Catalysed by XTP/dITP diphosphohydrolase: QY76_01525.
* Pantetheine <=> Pantetheine 4'-phosphate. ATP + Pantetheine <=> ADP + Pantetheine 4'-phosphate (R02971, EC 2.7.1.33). Catalysed by type I pantothenate kinase: QY76_01995.
* UDP-N-acetylmuramoyl-L-alanine <=> UDP-N-acetylmuramate. ATP + UDP-N-acetylmuramate + L-Alanine <=> ADP + Orthophosphate + UDP-N-acetylmuramoyl-L-alanine (R03193, EC 6.3.2.8). Catalysed by UDP-N-acetylmuramate--alanine ligase: QY76_17095.
* 3'-AMP <=> Adenosine. 3'-AMP + H2O <=> Adenosine + Orthophosphate (R01562, EC 3.1.3.6). Catalysed by 5'/3'-nucleotidase: surE.
* 3'-UMP <=> Uridine. 3'-UMP + H2O <=> Uridine + Orthophosphate (R01877, EC 3.1.3.6). Catalysed by 5'/3'-nucleotidase: surE.
* Carbamate <=> Carbamoyl phosphate. ATP + Carbamate <=> ADP + Carbamoyl phosphate (R01395, EC 2.7.2.2, 6.3.5.5). Catalysed by carbamate kinase: QY76_04645; carbamoyl-phosphate synthase large subunit: carB; carbamoyl-phosphate synthase small subunit: QY76_17315.
* D-Allose 6-phosphate <=> D-Allulose 6-phosphate (R09030, EC 5.3.1.6). Catalysed by ribose 5-phosphate isomerase B: QY76_14655.
* Hydrogen selenide <=> Selenophosphoric acid. ATP + Hydrogen selenide + H2O <=> AMP + Selenophosphoric acid + Orthophosphate (R03595, EC 2.7.9.3). Catalysed by selenide, water dikinase: QY76_12465.
* Selenophosphoric acid <=> L-Selenocysteinyl-tRNA(Sec). L-Seryl-tRNA(Sec) + Selenophosphoric acid <=> L-Selenocysteinyl-tRNA(Sec) + Orthophosphate (R08219, EC 2.9.1.1). Catalysed by L-seryl-tRNA(Ser) seleniumtransferase: QY76_05020.
* Linoleate <=> Phosphatidylcholine. Phosphatidylcholine + H2O <=> 1-Acyl-sn-glycero-3-phosphocholine + Linoleate (R07064, EC 3.1.1.4). Catalysed by phospholipase A1/A2: QY76_02190.
* Glutaminyl-tRNA <=> L-Glutamine. ATP + L-Glutamine + tRNA(Gln) <=> AMP + Diphosphate + Glutaminyl-tRNA (R03652, EC 6.1.1.18). Catalysed by glutaminyl-tRNA synthetase: QY76_07445.
* Phylloquinone <=> Phylloquinol. Phylloquinone + NADH + H+ <=> Phylloquinol + NAD+ (R03816, EC 1.6.5.2). Catalysed by NAD(P)H dehydrogenase (quinone): QY76_08635.
* 3'-CMP <=> Cytidine. 3'-CMP + H2O <=> Cytidine + Orthophosphate (R02370, EC 3.1.3.6). Catalysed by 5'/3'-nucleotidase: surE.
* 2-Aminoethylphosphonate <=> Phosphonoacetaldehyde. 2-Aminoethylphosphonate + Pyruvate <=> Phosphonoacetaldehyde + L-Alanine (R04152, EC 2.6.1.37). Catalysed by 2-aminoethylphosphonate-pyruvate transaminase: QY76_15930.
* Globoside <=> alpha-D-Galactosyl-(1->4)-beta-D-galactosyl-(1->4)-beta-D-glucosyl-(1<->1)-ceramide. alpha-D-Galactosyl-(1->4)-beta-D-galactosyl-(1->4)-beta-D-glucosyl-(1<->1)-ceramide + N-Acetyl-D-galactosamine <=> Globoside + H2O (R04184, EC 3.2.1.52). Catalysed by hexosaminidase: QY76_07460.
* alpha-D-Galactosyl-(1->4)-beta-D-galactosyl-(1->4)-beta-D-glucosyl-(1<->1)-ceramide <=> Lactosylceramide. alpha-D-Galactosyl-(1->4)-beta-D-galactosyl-(1->4)-beta-D-glucosyl-(1<->1)-ceramide + H2O <=> D-Galactose + Lactosylceramide (R03618, EC 3.2.1.22). Catalysed by alpha-galactosidase: QY76_05300.
* N-Acetyl-D-galactosaminyl-(N-acetylneuraminyl)-D-galactosyl-D-glucosylceramide <=> GM3. N-Acetyl-D-galactosaminyl-(N-acetylneuraminyl)-D-galactosyl-D-glucosylceramide + H2O <=> GM3 + N-Acetyl-D-galactosamine (R04586, EC 3.2.1.52). Catalysed by hexosaminidase: QY76_07460.
* Se-Methyl-L-selenocysteine <=> Methaneselenol. Se-Methyl-L-selenocysteine + H2O <=> Pyruvate + Ammonia + Methaneselenol (R09366, EC 4.4.1.1). Catalysed by cystathionine gamma-lyase: QY76_10585.
* L-Selenocystathionine <=> Selenohomocysteine. L-Selenocystathionine + H2O <=> Selenohomocysteine + Ammonia + Pyruvate (R04941, EC 4.4.1.13). Catalysed by cysteine-S-conjugate beta-lyase: QY76_12780.
* Selenohomocysteine <=> L-Selenomethionine. Selenohomocysteine + 5-Methyltetrahydropteroyltri-L-glutamate <=> L-Selenomethionine + Tetrahydropteroyltri-L-glutamate (R09365, EC 2.1.1.13, 2.1.1.14). Catalysed by 5-methyltetrahydrofolate--homocysteine methyltransferase: metH; 5-methyltetrahydropteroyltriglutamate--homocysteine methyltransferase: QY76_02130.
* L-Selenomethionine <=> Methaneselenol. L-Selenomethionine + H2O <=> Methaneselenol + Ammonia + 2-Oxobutanoate (R04770, EC 4.4.1.1). Catalysed by cystathionine gamma-lyase: QY76_10585.
* L-Selenomethionine <=> Selenomethionyl-tRNA(Met). ATP + L-Selenomethionine + tRNA(Met) <=> AMP + Diphosphate + Selenomethionyl-tRNA(Met) (R04773, EC 6.1.1.10). Catalysed by methionyl-tRNA synthetase: metG (QY76_14315).
* D-Urobilinogen <=> Bilirubin beta-diglucuronide. Bilirubin beta-diglucuronide + 2 H2O + 3 Reduced acceptor <=> D-Urobilinogen + 2 D-Glucuronate + 3 Acceptor (R04979, EC 3.2.1.31). Catalysed by beta-glucuronidase: QY76_05255.
* GA2 <=> Lactosylceramide. GA2 + H2O <=> Lactosylceramide + N-Acetyl-D-galactosamine (R03492, EC 3.2.1.52). Catalysed by hexosaminidase: QY76_07460.
* Guanosine 3'-phosphate <=> Guanosine. Guanosine 3'-phosphate + H2O <=> Guanosine + Orthophosphate (R02148, EC 3.1.3.6). Catalysed by 5'/3'-nucleotidase: surE.
* trans-3-Chloroallyl aldehyde <=> trans-3-Chloro-2-propene-1-ol. trans-3-Chloro-2-propene-1-ol + NAD+ <=> trans-3-Chloroallyl aldehyde + NADH + H+ (R05233, EC 1.1.1.1). Catalysed by acetaldehyde dehydrogenase / alcohol dehydrogenase: QY76_12395; alcohol dehydrogenase: QY76_16480.
* cis-3-Chloroallyl aldehyde <=> cis-3-Chloro-2-propene-1-ol. cis-3-Chloro-2-propene-1-ol + NAD+ <=> cis-3-Chloroallyl aldehyde + NADH + H+ (R05234, EC 1.1.1.1). Catalysed by acetaldehyde dehydrogenase / alcohol dehydrogenase: QY76_12395; alcohol dehydrogenase: QY76_16480.
* Biuret <=> Urea-1-carboxylate. Biuret + H2O <=> Urea-1-carboxylate + Ammonia (R05563, EC 3.5.1.84). Catalysed by biuret amidohydrolase: QY76_13090.
* Reduced riboflavin <=> Riboflavin. Reduced riboflavin + NADP+ <=> Riboflavin + NADPH + H+ (R05707, EC 1.5.1.41). Catalysed by NAD(P)H-flavin reductase: fre.
* Cobalt-precorrin 3 <=> Cobalt-precorrin 4. Cobalt-precorrin 3 + S-Adenosyl-L-methionine <=> Cobalt-precorrin 4 + S-Adenosyl-L-homocysteine (R05809, EC 2.1.1.131). Catalysed by precorrin-3B C17-methyltransferase / cobalt-factor III methyltransferase: cbiH.
* L-Allothreonine <=> Glycine. L-Allothreonine <=> Glycine + Acetaldehyde (R06171, EC 4.1.2.48). Catalysed by threonine aldolase: QY76_09240.
* 1-(1-Alkenyl)-sn-glycero-3-phosphoethanolamine <=> O-1-Alk-1-enyl-2-acyl-sn-glycero-3-phosphoethanolamine. O-1-Alk-1-enyl-2-acyl-sn-glycero-3-phosphoethanolamine + H2O <=> 1-(1-Alkenyl)-sn-glycero-3-phosphoethanolamine + Carboxylate (R07379, EC 3.1.1.4). Catalysed by phospholipase A1/A2: QY76_02190.
* (R)-Lipoate <=> Lipoyl-AMP. ATP + (R)-Lipoate <=> Diphosphate + Lipoyl-AMP (R07770, EC 6.3.1.20). Catalysed by lipoate---protein ligase: lplA.
* N-Acetyl-D-galactosamine <=> N-Acetyl-D-galactosamine 6-phosphate. N-Acetyl-D-galactosamine + Protein N(pi)-phospho-L-histidine <=> N-Acetyl-D-galactosamine 6-phosphate + Protein histidine (R08366, EC 2.7.1.-). Catalysed by N-acetylgalactosamine PTS system EIID component: QY76_07885.
* N-Acetyl-D-galactosamine 6-phosphate <=> D-Galactosamine 6-phosphate. N-Acetyl-D-galactosamine 6-phosphate + H2O <=> D-Galactosamine 6-phosphate + Acetate (R05168, EC 3.5.1.-). Catalysed by N-acetylgalactosamine-6-phosphate deacetylase: QY76_07895.
* Reduced riboflavin <=> Riboflavin. Reduced riboflavin + NAD+ <=> Riboflavin + NADH + H+ (R09750, EC 1.5.1.41). Catalysed by NAD(P)H-flavin reductase: fre.
* 1D-chiro-Inositol <=> 1-Keto-D-chiro-inositol. 1D-chiro-Inositol + NAD+ <=> 1-Keto-D-chiro-inositol + NADH + H+ (R09951, EC 1.1.1.369). Catalysed by myo-inositol 2-dehydrogenase / D-chiro-inositol 1-dehydrogenase: QY76_11805.
* Linamarin <=> Acetone cyanohydrin. Linamarin + H2O <=> Acetone cyanohydrin + beta-D-Glucose (R10040, EC 3.2.1.21). Catalysed by beta-glucosidase: QY76_02660, QY76_05995, QY76_08505.
* L-Allothreonine <=> L-2-Amino-3-oxobutanoic acid. L-Allothreonine + NADP+ <=> L-2-Amino-3-oxobutanoic acid + NADPH + H+ (R10851, EC 1.1.1.381). Catalysed by 3-hydroxy acid dehydrogenase / malonic semialdehyde reductase: QY76_11500.
* (S)-2-Aminobutanoate <=> 2-Oxobutanoate. (S)-2-Aminobutanoate + 2-Oxoglutarate <=> 2-Oxobutanoate + L-Glutamate (R10991, EC 2.6.1.42). Catalysed by branched-chain amino acid aminotransferase: QY76_02405.
* (S)-2-Aminobutanoate <=> gamma-L-Glutamyl-L-2-aminobutyrate. ATP + L-Glutamate + (S)-2-Aminobutanoate <=> ADP + Orthophosphate + gamma-L-Glutamyl-L-2-aminobutyrate (R10993, EC 6.3.2.2). Catalysed by glutamate---cysteine ligase: QY76_06055.
* gamma-L-Glutamyl-L-2-aminobutyrate <=> Ophthalmate. ATP + gamma-L-Glutamyl-L-2-aminobutyrate + Glycine <=> ADP + Orthophosphate + Ophthalmate (R10994, EC 6.3.2.3). Catalysed by glutathione synthase: QY76_01495.
* (R)-Lipoate <=> Enzyme N6-(lipoyl)lysine. ATP + (R)-Lipoate + [Lipoyl-carrier protein]-L-lysine <=> Protein N6-(lipoyl)lysine + AMP + Diphosphate (R11143, EC 6.3.1.20). Catalysed by lipoate---protein ligase: lplA.
* H. pylori KDO2-lipid IVA <=> Stearoyl-KDO2-lipid IVA. Octadecanoyl-[acyl-carrier protein] + H. pylori KDO2-lipid IVA <=> Stearoyl-KDO2-lipid IVA + Acyl-carrier protein (R12193, EC 2.3.1.-). Catalysed by Kdo2-lipid IVA lauroyltransferase/acyltransferase: QY76_00570.
* Acyl-[acyl-carrier protein] <=> Acyl phosphate. Acyl-[acyl-carrier protein] + Orthophosphate <=> Acyl phosphate + Acyl-carrier protein (R12240, EC 2.3.1.274). Catalysed by phosphate acyltransferase: QY76_09730.
* (R)-Lipoate <=> Lipoylprotein. ATP + (R)-Lipoate + Glycine cleavage system H <=> Lipoylprotein + AMP + Diphosphate (R12433, EC 6.3.1.20). Catalysed by lipoate---protein ligase: lplA.
* Dihydrolipoate <=> Dihydrolipoyl-AMP. ATP + Dihydrolipoate <=> Dihydrolipoyl-AMP + Diphosphate (R12434). Catalysed by lipoate---protein ligase: lplA.
* Daidzin <=> Daidzein. Daidzin + H2O <=> Daidzein + beta-D-Glucose (R13051, EC 3.2.1.21). Catalysed by beta-glucosidase: QY76_02660, QY76_05995, QY76_08505.
* Acyl-[acyl-carrier protein] + Malonyl-[acyl-carrier protein] <=> 3-Oxoacyl-[acyl-carrier protein] + CO2 + Acyl-carrier protein (R02768, EC 2.3.1.179, 2.3.1.41). Catalysed by 3-oxoacyl-[acyl-carrier-protein] synthase I: QY76_08235, QY76_16055; 3-oxoacyl-[acyl-carrier-protein] synthase II: QY76_09755, QY76_16070.

Other genes on the map
* QY76_02895: ATP synthase F0F1 subunit A [K02108]
* QY76_02875: ATP F0F1 synthase subunit alpha [K02111; EC 7.1.2.2, 7.2.2.1]
* QY76_02865: ATP synthase F0F1 subunit beta [K02112; EC 7.1.2.2, 7.2.2.1]
* QY76_02880: ATP F0F1 synthase subunit delta [K02113]
* atpC (QY76_02860): F-type H+-transporting ATPase subunit epsilon [K02114]
* QY76_01450: fucose isomerase [K02431; EC 5.1.3.29]
* nagB (QY76_07435): glucosamine-6-phosphate deaminase [K02564; EC 3.5.99.6]
* QY76_02450: ADP-heptose--LPS heptosyltransferase [K02841; EC 2.4.99.23]
* QY76_02445: ADP-heptose--LPS heptosyltransferase [K02843; EC 2.4.99.24]
* QY76_02480: glycosyl transferase family 1 [K02844; EC 2.4.1.-]
* QY76_02475: glycosyl transferase family 9 [K02849; EC 2.4.99.25]
* QY76_08920: cytochrome C [K03532]
* torD (QY76_01410): TorA specific chaperone [K03533]
* QY76_13275: peptidoglycan synthase [K03587; EC 3.4.16.4]
* QY76_17130: cell division protein FtsI [K03587; EC 3.4.16.4]
* mtgA (QY76_00245): peptidoglycan transglycosylase [K03814; EC 2.4.99.28]
* QY76_09875: NADH dehydrogenase [K03885; EC 1.6.5.9]
* mrcB (QY76_16830): bifunctional glycosyl transferase/transpeptidase [K05365; EC 2.4.99.28, 3.4.16.4]
* mrcA (QY76_04140): penicillin-binding protein 1A [K05366; EC 2.4.99.28, 3.4.16.4]
* QY76_07265: penicillin-binding protein 2 [K05515; EC 3.4.16.4]
* QY76_12035: penicillin-binding protein [K05515; EC 3.4.16.4]
* QY76_07250: D-alanyl-D-alanine carboxypeptidase [K07258; EC 3.4.16.4]
* QY76_09080: D-alanyl-D-alanine carboxypeptidase [K07258; EC 3.4.16.4]
* QY76_15605: D-alanyl-D-alanine carboxypeptidase [K07258; EC 3.4.16.4]
* QY76_00925: D-alanyl-D-alanine carboxypeptidase [K07259; EC 3.4.16.4, 3.4.21.-]

Modules complete in this genome
* Valine/isoleucine biosynthesis, pyruvate => valine / 2-oxobutanoate => isoleucine (M00019)
* Serine biosynthesis, glycerate-3P => serine (M00020)
* Cysteine biosynthesis, serine => cysteine (M00021)
* Shikimate pathway, phosphoenolpyruvate + erythrose-4P => chorismate (M00022)
* Tryptophan biosynthesis, chorismate => tryptophan (M00023)
* Riboflavin biosynthesis, plants and bacteria, GTP => riboflavin/FMN/FAD (M00125)
* Tetrahydrofolate biosynthesis, GTP => THF (M00126)
* Histidine biosynthesis, PRPP => histidine (M00026)
* Ornithine biosynthesis, glutamate => ornithine (M00028)
* Thiamine biosynthesis, prokaryotes, AIR (+ DXP/tyrosine) => TMP/TPP (M00127)
* De novo purine biosynthesis, PRPP + glutamine => IMP (M00048)
* Adenine ribonucleotide biosynthesis, IMP => ADP,ATP (M00049)
* Guanine ribonucleotide biosynthesis, IMP => GDP,GTP (M00050)
* De novo pyrimidine biosynthesis, glutamine (+ PRPP) => UMP (M00051)
* Pyrimidine ribonucleotide biosynthesis, UMP => UDP/UTP,CDP/CTP (M00052)
* Deoxyribonucleotide biosynthesis, ADP/GDP/CDP/UDP => dATP/dGTP/dCTP/dUTP (M00053)
* beta-Oxidation, acyl-CoA synthesis (M00086)
* KDO2-lipid A biosynthesis, Raetz pathway, LpxL-LpxM type (M00060)
* Glucuronate degradation, glucuronate => pyruvate + glyceraldehyde-3P (M00061)
* ADP-LDmanHep biosynthesis, sedoheptulose-7P => ADP-LDmanHep (M00064)
* C1-unit interconversion, prokaryotes (M00140)
* Cysteine biosynthesis, homocysteine + serine => cysteine (M00338)
* NADH:quinone oxidoreductase, prokaryotes (M00144)
* Succinate dehydrogenase, prokaryotes (M00149)
* Citrate cycle, first carbon oxidation, oxaloacetate => 2-oxoglutarate (M00010)
* Glycolysis, core module involving three-carbon compounds (M00002)
* Gluconeogenesis, oxaloacetate => fructose-6P (M00003)
* Pentose phosphate pathway (Pentose phosphate cycle) (M00004)
* PRPP biosynthesis, ribose-5P => PRPP (M00005)
* Pentose phosphate pathway, oxidative phase, glucose-6P => ribulose-5P (M00006)
* Glycolysis (Embden-Meyerhof pathway), glucose => pyruvate (M00001)
* Ubiquinone biosynthesis, prokaryotes, chorismate (+ polyprenyl-PP) => ubiquinol (M00117)
* Glutathione biosynthesis, glutamate => glutathione (M00118)
* Pantothenate biosynthesis, valine/L-aspartate => pantothenate (M00119)
* Pentose phosphate pathway, non-oxidative phase, fructose-6P => ribose-5P (M00007)
* Entner-Doudoroff pathway, glucose-6P => glyceraldehyde-3P + pyruvate (M00008)
* Proline biosynthesis, glutamate => proline (M00015)
* Lysine biosynthesis, succinyl-DAP pathway, aspartate => lysine (M00016)
* Threonine biosynthesis, aspartate => homoserine => threonine (M00018)
* Coenzyme A biosynthesis, pantothenate => CoA (M00120)
* Heme biosynthesis, plants and bacteria, glutamate => heme (M00121)
* Biotin biosynthesis, pimeloyl-ACP/CoA => biotin (M00123)
* Pyridoxal phosphate biosynthesis, erythrose-4P => pyridoxal-P (M00124)
* Homoprotocatechuate degradation, homoprotocatechuate => 2-oxohept-3-enedioate (M00533)
* UDP-Glc biosynthesis, Glc => UDP-Glc (M00549)
* Glycine cleavage system (M00621)
* Und-P-alpha-L-Ara4N biosynthesis, UDP-Glc => UDP-L-Ara4FN => Und-P-alpha-L-Ara4N (M00761)
* Isoleucine biosynthesis, threonine => 2-oxobutanoate => isoleucine (M00570)
* Galacturonate degradation, bacteria, galacturonate => pyruvate + glyceraldehyde-3P (M00631)
* F-type ATPase, prokaryotes and chloroplasts (M00157)
* Phosphate acetyltransferase-acetate kinase pathway, acetyl-CoA => acetate (M00579)
* Leucine biosynthesis, 2-oxoisovalerate => 2-oxoisocaproate (M00432)
* Fatty acid biosynthesis, initiation (M00082)
* CAM (Crassulacean acid metabolism), dark (M00168)
* Pyruvate oxidation, pyruvate => acetyl-CoA (M00307)
* Phosphatidylethanolamine (PE) biosynthesis, PA => PS => PE (M00093)
* Arginine biosynthesis, ornithine => arginine (M00844)
* Siroheme biosynthesis, glutamyl-tRNA => siroheme (M00846)
* Glycogen biosynthesis, glucose-1P => glycogen/starch (M00854)
* Lipoic acid biosynthesis, plants and bacteria, octanoyl-ACP => dihydrolipoyl-E2/H (M00881)
* Pyrimidine deoxyribonucleotide biosynthesis, UDP => dTTP (M00938)
* CMP-Neu5Ac biosynthesis, bacteria, UDP-GlcNAc => CMP-Neu5Ac (M00922)
* Guanine ribonucleotide degradation, GMP => Urate (M00959)
* UDP-GlcNAc biosynthesis, prokaryotes, Fru-6P => UDP-GlcNAc (M00909)
* Adenine ribonucleotide degradation, AMP => Urate (M00958)
* Thiamine salvage pathway, HMP/HET => TMP (M00899)
* UDP-MurNAc biosynthesis, Fru-6P => UDP-MurNAc (M00995)
* PreQ1 biosynthesis, GTP => 7-Aminomethyl-7-deazaguanine (M00988)
* UDP-GlcA/GalA biosynthesis, UDP-Glc => UDP-GlcA => UDP-GalA (M00999)
* UDP-ManNAcA biosynthesis, UDP-GlcNAc => UDP-ManNAcA (M01014)
* dTDP-D-Fuc4NAc biosynthesis, Glc-1P => dTDP-D-Fuc4NAc (M01025)

Related pathways
* Glycolysis / Gluconeogenesis; Citrate cycle (TCA cycle); Pentose phosphate pathway; Pentose and glucuronate interconversions; Fructose and mannose metabolism; Galactose metabolism; Ascorbate and aldarate metabolism; Fatty acid biosynthesis; Fatty acid degradation; Ubiquinone and other terpenoid-quinone biosynthesis; Oxidative phosphorylation; Arginine biosynthesis; Purine metabolism; Pyrimidine metabolism; Alanine, aspartate and glutamate metabolism; Glycine, serine and threonine metabolism; Monobactam biosynthesis; Cysteine and methionine metabolism; Valine, leucine and isoleucine degradation; Valine, leucine and isoleucine biosynthesis; Lysine biosynthesis; Lysine degradation; Arginine and proline metabolism; Carbapenem biosynthesis; Histidine metabolism; Tyrosine metabolism; Phenylalanine metabolism; Benzoate degradation; Tryptophan metabolism; Phenylalanine, tyrosine and tryptophan biosynthesis; Novobiocin biosynthesis; beta-Alanine metabolism; Taurine and hypotaurine metabolism; Phosphonate and phosphinate metabolism; Selenocompound metabolism; Cyanoamino acid metabolism; D-Amino acid metabolism; Glutathione metabolism; Starch and sucrose metabolism; Other glycan degradation; Amino sugar and nucleotide sugar metabolism; Streptomycin biosynthesis; Polyketide sugar unit biosynthesis; Acarbose and validamycin biosynthesis; Lipopolysaccharide biosynthesis; O-Antigen nucleotide sugar biosynthesis; O-Antigen repeat unit biosynthesis; Exopolysaccharide biosynthesis; Peptidoglycan biosynthesis; Teichoic acid biosynthesis; Glycerolipid metabolism; Inositol phosphate metabolism; Glycerophospholipid metabolism; Ether lipid metabolism; alpha-Linolenic acid metabolism; Sphingolipid metabolism; Pyruvate metabolism; Chloroalkane and chloroalkene degradation; Naphthalene degradation; Aminobenzoate degradation; Glyoxylate and dicarboxylate metabolism; Nitrotoluene degradation; Propanoate metabolism; Butanoate metabolism; C5-Branched dibasic acid metabolism; One carbon pool by folate; Methane metabolism; Carbon fixation by Calvin cycle; Other carbon fixation pathways; Thiamine metabolism; Riboflavin metabolism; Vitamin B6 metabolism; Nicotinate and nicotinamide metabolism; Pantothenate and CoA biosynthesis; Biotin metabolism; Lipoic acid metabolism; Folate biosynthesis; Porphyrin metabolism; Terpenoid backbone biosynthesis; Nitrogen metabolism; Sulfur metabolism; Degradation of flavonoids; Biosynthesis of various plant secondary metabolites; Biosynthesis of unsaturated fatty acids; Biosynthesis of siderophore group nonribosomal peptides
